# Lysine degradation - Chlamydia trachomatis F/11-96
KEGG pathway ctch00310
Organism: Chlamydia trachomatis F/11-96 (Prokaryotes > Bacteria > Chlamydiota > Chlamydia)
Derived from the reference map by orthology, which does not show that the pathway is active here.
Class: Metabolism > Amino acid metabolism

[Reactions]
* [Dihydrolipoyllysine-residue succinyltransferase] S-glutaryldihydrolipoyllysine => Glutaryl-CoA. Glutaryl-CoA + Enzyme N6-(dihydrolipoyl)lysine <=> CoA + [Dihydrolipoyllysine-residue succinyltransferase] S-glutaryldihydrolipoyllysine (R02571, EC 2.3.1.61). Catalysed by 2-oxoglutarate dehydrogenase E2 component (dihydrolipoamide succinyltransferase): O173_00300, O173_02185.
* Enzyme N6-(dihydrolipoyl)lysine => Enzyme N6-(lipoyl)lysine. Enzyme N6-(dihydrolipoyl)lysine + NAD+ <=> Enzyme N6-(lipoyl)lysine + NADH + H+ (R07618, EC 1.8.1.4). Catalysed by dihydrolipoyl dehydrogenase: O173_03075.
